Toluene degradation in Mycobacterium smegmatis (strain ATCC 700084 / mc(2)155)
Subsystem of Path2Models BMID000000141548, a genome-scale metabolic model of Mycobacterium smegmatis (strain ATCC 700084 / mc(2)155). It holds 16 reactions and 21 genes.
The model assigns no subsystems; reactions are grouped by the KEGG pathway of their KEGG reaction, so a group may be only a fragment of its pathway. Arrows are two-way because the pipeline did not curate directions.

1. 4-Methylmuconolactone lyase (decyclizing), EC 5.5.1.1, 5.5.1.7
   H(+) + 3-methyl-cis,cis-muconate <-> 4-carboxylatomethyl-4-methylbut-2-en-1,4-olide(1-)  (intracellular)
   Genes: MSMEG_1910

2. 4-Methylcatechol:oxygen 1,2-oxidoreductase(decyclizing), EC 1.13.11.1
   2 H(+) + 3-methyl-cis,cis-muconate <-> dioxygen + 4-methylcatechol  (intracellular)
   Genes: MSMEG_1911

3. R07665, EC 1.14.13.-
   H2O + 3-hydroxybenzyl alcohol + NAD(+) <-> H(+) + NADH(2-) + 3-phenylphenol + dioxygen  (intracellular)
   Genes: MSMEG_1162 or MSMEG_2842 or MSMEG_2843 or MSMEG_4085 or MSMEG_4086 or MSMEG_4091 or MSMEG_4096 or MSMEG_4371 or MSMEG_4451 or MSMEG_4590 or MSMEG_4638 or MSMEG_6641

4. 3-hydroxybenzaldehyde:NAD+ oxidoreductase, EC 1.2.1.28, 1.2.1.64
   H2O + 3-hydroxybenzaldehyde + NAD(+) <-> H(+) + H(+) + NADH(2-) + 3-hydroxybenzoate  (intracellular)
   Genes: MSMEG_4165

5. 3-hydroxybenzaldehyde:NADP+ oxidoreductase, EC 1.2.1.7
   H2O + 3-hydroxybenzaldehyde + NADP(+) <-> 2 H(+) + NADPH + 3-hydroxybenzoate  (intracellular)
   Genes: MSMEG_4165

6. Benzaldehyde:NAD+ oxidoreductase, EC 1.17.1.4, 1.2.1.21, 1.2.1.24, 1.2.1.28, 1.2.1.29, 1.2.1.3, 1.2.1.36, 1.2.1.39, 1.2.1.5, 1.2.1.64, 1.5.1.12
   H2O + benzaldehyde + NAD(+) <-> 2 H(+) + NADH(2-) + benzoate  (intracellular)
   Genes: MSMEG_4165

7. benzaldehyde:NADP+ oxidoreductase, EC 1.2.1.28, 1.2.1.5, 1.2.1.7
   H2O + benzaldehyde + NADP(+) <-> 2 H(+) + benzoate + NADPH  (intracellular)
   Genes: MSMEG_4165

8. Aromatic alcohol:NAD+ oxidoreductase, EC 1.1.1.1, 1.1.1.245, 1.1.1.90
   H(+) + NADH(2-) + benzaldehyde <-> benzyl alcohol + NAD(+)  (intracellular)
   Genes: MSMEG_2034 or MSMEG_4039

9. 4-hydroxybenzaldehyde:NAD+ oxidoreductase, EC 1.17.1.4, 1.2.1.28, 1.2.1.64, 1.2.1.67
   H2O + 4-hydroxybenzaldehyde + NAD(+) <-> 2 H(+) + NADH(2-) + 4-hydroxybenzoate  (intracellular)
   Genes: MSMEG_4165

10. 4-Hydroxybenzaldehyde:NADP+ oxidoreductase, EC 1.2.1.-, 1.2.1.64, 1.2.1.7
   H2O + NADP(+) + 4-hydroxybenzaldehyde <-> 2 H(+) + 4-hydroxybenzoate + NADPH  (intracellular)
   Genes: MSMEG_4165

11. maleylacetate reductase, EC 1.3.1.32
   H(+) + NADH(2-) + 2-chloro-5-methyl-maleylacetate <-> H(+) + 5-Methylmaleylacetate + Cl(-) + NAD(+)  (intracellular)
   Genes: MSMEG_6712

12. maleylacetate reductase, EC 1.3.1.32
   H(+) + NADH(2-) + 5-Methylmaleylacetate <-> 2-Methyl-3-oxoadipate + NAD(+)  (intracellular)
   Genes: MSMEG_6712

13. R07663, EC 1.14.13.-
   dioxygen + toluene-4-sulfonate <-> sulfate + 4-methylphenol  (intracellular)
   Genes: MSMEG_1162 or MSMEG_2842 or MSMEG_2843 or MSMEG_4085 or MSMEG_4086 or MSMEG_4091 or MSMEG_4096 or MSMEG_4371 or MSMEG_4451 or MSMEG_4590 or MSMEG_4638 or MSMEG_6641

14. dienelactone hydrolase, EC 3.1.1.45
   H2O + 3-Chloro-2-methyldienelactone <-> H(+) + 3-chloro-2-methyl-maleylacetate  (intracellular)
   Genes: MSMEG_2444 or MSMEG_2669 or MSMEG_3558

15. dienelactone hydrolase, EC 3.1.1.-, 3.1.1.45
   H2O + 2-chloro-5-methyl-dienelactone <-> H(+) + 2-chloro-5-methyl-maleylacetate  (intracellular)
   Genes: MSMEG_2444 or MSMEG_2669 or MSMEG_3558

16. muconate cycloisomerase, EC 5.5.1.1
   H(+) + 3-methyl-cis,cis-muconate <-> 4-carboxylatomethyl-3-methylbut-2-en-1,4-olide(1-)  (intracellular)
   Genes: MSMEG_1910